Bacteroides thetaiotaomicron 7330 (maitevs/proyecto_redes): Exchange and demand reactions
Organism: Bacteroides thetaiotaomicron
202 reactions.

Boundary reactions, cytosol, both ways: Reduced glutathione; Produced biomass.

Boundary reactions, extracellular, both ways: Chondroitin sulfate A (GalNAc4S-GlcA) proteoglycan; Chondroitin sulfate B / dermatan sulfate (IdoA2S-GalNAc4S) proteoglycan; Chondroitin sulfate C (GalNAc6S-GlcA) proteoglycan; L-fucose; Glycogen, structure 2 (glycogenin-1,6-{7[1,4-Glc], 4[1,4-Glc]}); Glycogen, structure 4 (glycogenin-1,6-{2[1,4-Glc], [1,4-Glc]}); Glycogen, structure 5 (glycogenin-2[1,4-Glc]); Guanosine; Oxidized glutathione; Hyaluronan; Hyaluronan biosynthesis, precursor 1; Heparan sulfate proteoglycan; D-lactate; Methanol; Octadecanoate (n-C18:0); Starch, structure 1 (1,6-{7[1,4-Glc], 4[1,4-Glc]}); Starch, structure 2 (1,6-{2[1,4-Glc], [1,4-Glc]}); Thiosulfate(2-); Tetradecanoate (n-C14:0); Tyr-194 of apo-glycogenin protein (primer for glycogen synthesis); Zinc; Pectins; L-iduronate; Phenylacetate; Benzoate; Core 4; Core 5; Core 7; Core 8; Disialyl-T antigen; F1alpha; GlcNAc-alpha-1,4-Core 1; GlcNAc-alpha-1,4-Core 2; Sialyl-Tn antigen; N-acetyl-D-galactosamine; N-acetylneuraminate; Adenosine; Calcium(2+); Chloride; Carbon dioxide; Cytidine; 2-deoxyadenosine; Deoxycytidine; Deoxyguanosine; Deoxyinosine; Deoxyuridine; Fe2+; Fe3+; Fumarate; D-Galactose; L-glutamate; Glycine betaine; Proton; Water; Inosine; Potassium; L-lactate; L-leucine; L-lysine; L-methionine; Sodium; O2; Hydrogenphosphate; Diphosphate; L-proline; L-serine; Sulfate; Succinate; Thymidine; Urea; Uridine; L-valine; L-cysteine; L-alanine; L-phenylalanine; L-arginine; Formate; Ammonium; Acetate; N-acetyl-D-glucosamine; Citrate; Folate; D-Fructose; Galactitol; D-glucuronate; Hypoxanthine; Maltose; Maltotriose; D-Mannose; Putrescine; D-ribose; Spermidine; L-tryptophan; Uracil; Xanthine; Aldehydo-D-xylose; Propionate; L-arabinose; D-Glucosamine; Trehalose; Lactose; Adenine; Sucrose; Protoheme; Indole; D-glucose; Magnesium (Mg2+); Cu2+; Adenosylcobalamin; Arsenobetaine; Cob(I)alamin; Cob(II)alamin; Cadmium; Co2+; Dextrin; Hg2+; Mannotriose (beta-1,4); Mn2+; Lead; Pullulan (n=1200 repeat units, alpha-1,4 and alph-1,6 bounds); Stachyose; Meso-2,6-Diaminoheptanedioate; Benzamide; Dextran 40, 1,6-alpha-D-glucan; Glycolaldehyde; (S)-propane-1,2-diol; Arabinotriose; Chromate; Hydrogen; Chicory inulin; Raffinose; Melibiose; L-Rhamnose; 4-Aminobenzoate; Isopentanoate; Crotonobetaine; 4-(trimethylammonio)butanoate; D-Galacturonate; Protein-linked serine or threonine residue (O-glycosylation site); T antigen (core 1); Tn antigen; Core 2; Core 3; Core 6; Sialyl-T antigen; Isobutyrate, 2-Methylpropanoate; Isocaproate; Kestose (2 fru, 1 glc inulin-type fructo-oligosaccharide); Kestopentaose (4 fru, 1 glc inulin-type fructo-oligosaccharide); Kestotetraose (3 fru, 1 glc inulin-type fructo-oligosaccharide).

Boundary reactions, extracellular, both ways: Xylooligosaccharide, xylotetraose; Dimer GalNAc-GlcA; Dimer GalNAc-IdoA; Dimer GalNAc-IdoA2S; Larch arabinogalactan; Dimer GalNAc4S-GlcA; Not degradable product CSABCPASE-A/B, Gal4S-Gal-Xyl-L-ser-protein; Dimer GalNAc4S-IdoA2S; Dimer GalNAc6S-GlcA; Not degradable product CSABCPASE-C, Gal6S-Gal-Xyl-L-ser-protein; Hyaluronan degradation product 1; ''Homogalacturonan, 100 galacturonate residues. Assumed to be methylated/ acetylated in every 5th residue. Citrus HG consists of 7...'' <Preview truncated at 128 characters>; ''Pectic galactan (potato), gal: arab-L: rmn: galur = 78: 9: 4: 9 (www.megazyme.com). Assumed to consist of 100 sugars per macromo...'' <Preview truncated at 128 characters>; Potato rhamnogalacturonan I, MW assumed ~200000, 62 galur, 20 rmn, 12 gal, 3 arab-L, 1 xyl-D (www.megazyme.com, PMID: 16661590); Amylopectin, 900 repeat units; Amylose (n=300 repeat units, alpha-1,4-glc); Arabinan; Arabinoxylan; Glucosamine 2,6-sulfate; Heparan sulfate degradation product 1; Heparan sulfate degradation product 10; Heparan sulfate degradation product 11; Heparan sulfate degradation product 12; Heparan sulfate degradation product 13; Heparan sulfate degradation product 14; Heparan sulfate degradation product 15; Heparan sulfate degradation product 2; Heparan sulfate degradation product 3; Heparan sulfate degradation product 4; Heparan sulfate degradation product 5; Heparan sulfate degradation product 6; Heparan sulfate degradation product 7; Heparan sulfate degradation product 8; Heparan sulfate degradation product 9; Undegradable product Heparan sulfate; Levan, 1000 fructose units; Levanbiose; Levantriose; Levantetraose; Dimethylamine; 2-o-methylfucose (rare sugar in rhamnogalacturonan II); 2-O-methylxylose (rare sugar in rhamnogalacturonan II); 3-deoxy-d-lyxo-heptulosaric acid (rare sugar in rhamnogalacturonan II); Aceric acid (3-C-carboxy-5-deoxy-l-xylose) (rare sugar in rhamnogalacturonan II); D-Apiose (rare sugar in rhamnogalacturonan II); 3-Deoxy-D-manno-2-octulosonate; Alpha-mannan, yeast, has a MW of about 25000 (PMID: 5461381), equals ~ 140 mannose units. ID according to iMM904; D-Psicose; ''Wine rhamnogalacturonan II, MW ~ 5-10 kDa, 37% galur, 16% rmn, 3% fuc-L, 11% arab-L, 6% gal, 5% glcur, 4% 2omfuc, 3% 2omxyl, 6% ...'' <Preview truncated at 128 characters>; Galactan (ECMDB21653).